filtered-Reactions.tbl (DriesClose/Validation-PaRMMoSaHN): EXC-STARCH-N27
Organism: an organism or community that the file does not name
8 reactions and 22 genes.

- H2O + ATP => Phosphate + H+ + ADP in the cytosol. ATP phosphohydrolase (protein-secreting) (EC 7.1.2.2, 3.6.3.14), encoded by (MAHDIM_10025 and MAHDIM_10035) or MAHDIM_01930 or MAHDIM_01935 or MAHDIM_02195 or MAHDIM_02200 or MAHDIM_04295 or MAHDIM_04320 or MAHDIM_05785 or MAHDIM_05940 or MAHDIM_07255 or MAHDIM_07260 or MAHDIM_09680 or MAHDIM_09685 or MAHDIM_10005 or MAHDIM_10190.
- H2O [cytosol] + ATP [cytosol] + Amylotriose [extracellular space] => Phosphate [cytosol] + H+ [cytosol] + ADP [cytosol] + Amylotriose [cytosol]. ATP phosphohydrolase (disaccharide-importing) (EC 3.6.3.18, 7.5.2.2), encoded by MAHDIM_02740.
- Starch <=> Dextrin in the cytosol. alpha-amylase (EC 3.2.1.1), encoded by MAHDIM_07145 or MAHDIM_08105 or MAHDIM_09450 or MAHDIM_09455 or MAHDIM_09465.
- 6 H2O + Maltotridecaose-e0 => D-Glucose + 6 Maltose in the extracellular space. alpha or beta glcosidase (acting on maltotridecaose) (EC 3.2.1.1), encoded by MAHDIM_07145 or MAHDIM_08105 or MAHDIM_09450 or MAHDIM_09455 or MAHDIM_09465.
- H2O [cytosol] + ATP [cytosol] + Maltose [extracellular space] => Phosphate [cytosol] + H+ [cytosol] + Maltose [cytosol] + ADP [cytosol]. Maltose-ABC transport (EC 3.6.3.18, 3.6.3.19, 3.A.1.1.-), encoded by MAHDIM_02740.
- 3 H2O + Maltooctaose-e0 => 4 Maltose in the extracellular space. alpha or beta glcosidase (acting on maltooctaose) (EC 3.2.1.1), encoded by MAHDIM_07145 or MAHDIM_08105 or MAHDIM_09450 or MAHDIM_09455 or MAHDIM_09465.
- 2 H2O + Maltohexaose-e0 => 3 Maltose in the extracellular space. alpha or beta glcosidase (acting on maltohexose) (EC 3.2.1.1), encoded by MAHDIM_07145 or MAHDIM_08105 or MAHDIM_09450 or MAHDIM_09455 or MAHDIM_09465.
- 5 H2O + Maltoundecaose-e0 => D-Glucose + 5 Maltose in the extracellular space. alpha or beta glcosidase (acting on maltoundecaose) (EC 3.2.1.1), encoded by MAHDIM_07145 or MAHDIM_08105 or MAHDIM_09450 or MAHDIM_09455 or MAHDIM_09465.

Genes: MAHDIM_10025, MAHDIM_10035, MAHDIM_01930, MAHDIM_01935, MAHDIM_02195, MAHDIM_02200, MAHDIM_04295, MAHDIM_04320, MAHDIM_05785, MAHDIM_05940, MAHDIM_07255, MAHDIM_07260, MAHDIM_09680, MAHDIM_09685, MAHDIM_10005, MAHDIM_10190, MAHDIM_02740, MAHDIM_07145, MAHDIM_08105, MAHDIM_09450, MAHDIM_09455, MAHDIM_09465